Path2Models BMID000000140279: Toluene degradation
Organism: Mycobacterium bovis BCG str. Mexico
4 reactions and 24 genes.
The model assigns no subsystems; reactions are grouped by the KEGG pathway of their KEGG reaction, so a group may be only a fragment of its pathway. Arrows are two-way because the pipeline did not curate directions.

- H2O + 3-Chloro-2-methyldienelactone ⇌ H(+) + 3-chloro-2-methyl-maleylacetate in the intracellular. dienelactone hydrolase (EC 3.1.1.45), encoded by BCGMEX_2057 or BCGMEX_2775.
- H2O + 2-chloro-5-methyl-dienelactone ⇌ H(+) + 2-chloro-5-methyl-maleylacetate in the intracellular. dienelactone hydrolase (EC 3.1.1.-, 3.1.1.45), encoded by BCGMEX_2057 or BCGMEX_2775.
- 4-carboxylatomethyl-3-methylbut-2-en-1,4-olide(1-) ⇌ 4-methyl-3-oxoadipate-enol-lactone in the intracellular. 3-methyl-5-oxo-2,5-dihydrofuran-2-acetate delta3-delat2-isomerase (EC 5.3.3.-, 5.3.3.4, 5.5.1.-), encoded by MetaCyc_GJXR_329_MONOMER.
- H2O + (E)-2-benzylidenesuccinyl-CoA(5-) ⇌ 2-carboxymethyl-3-hydroxyphenylpropionyl-CoA in the intracellular. R05599 (EC 4.2.1.-), encoded by MetaCyc_GJXR_470_MONOMER or MetaCyc_GJXR_655_MONOMER or MetaCyc_GJXR_701_MONOMER or MetaCyc_GJXR_703_MONOMER or MetaCyc_GJXR_941_MONOMER or MetaCyc_GJXR_1011_MONOMER or MetaCyc_GJXR_1117_MONOMER or MetaCyc_GJXR_1118_MONOMER or MetaCyc_GJXR_1187_MONOMER or MetaCyc_GJXR_1192_MONOMER or MetaCyc_GJXR_1193_MONOMER or MetaCyc_GJXR_1527_MONOMER or MetaCyc_GJXR_1979_MONOMER or MetaCyc_GJXR_2527_MONOMER or MetaCyc_GJXR_2723_MONOMER or MetaCyc_GJXR_2882_MONOMER or MetaCyc_GJXR_3100_MONOMER or MetaCyc_GJXR_3486_MONOMER or MetaCyc_GJXR_3620_MONOMER or MetaCyc_GJXR_3655_MONOMER or MetaCyc_GJXR_3886_MONOMER.

Genes: BCGMEX_2057, BCGMEX_2775, MetaCyc_GJXR_329_MONOMER, MetaCyc_GJXR_470_MONOMER, MetaCyc_GJXR_655_MONOMER, MetaCyc_GJXR_701_MONOMER, MetaCyc_GJXR_703_MONOMER, MetaCyc_GJXR_941_MONOMER, MetaCyc_GJXR_1011_MONOMER, MetaCyc_GJXR_1117_MONOMER, MetaCyc_GJXR_1118_MONOMER, MetaCyc_GJXR_1187_MONOMER, MetaCyc_GJXR_1192_MONOMER, MetaCyc_GJXR_1193_MONOMER, MetaCyc_GJXR_1527_MONOMER, MetaCyc_GJXR_1979_MONOMER, MetaCyc_GJXR_2527_MONOMER, MetaCyc_GJXR_2723_MONOMER, MetaCyc_GJXR_2882_MONOMER, MetaCyc_GJXR_3100_MONOMER, MetaCyc_GJXR_3486_MONOMER, MetaCyc_GJXR_3620_MONOMER, MetaCyc_GJXR_3655_MONOMER, MetaCyc_GJXR_3886_MONOMER